One subsystem of Path2Models BMID000000141980, a genome-scale metabolic model of Prevotella ruminicola (strain ATCC 19189 / JCM 8958 / 23): 27 reactions and 7 genes.
The model assigns no subsystems; reactions are grouped by the KEGG pathway of their KEGG reaction, so a group may be only a fragment of its pathway. Arrows are two-way because the pipeline did not curate directions.

- H(+) + 3-Oxostearoyl-[acp] + NADPH ⇌ 3-Hydroxyoctadecanoyl-[acp] + NADP(+) in the intracellular. R07763 (EC 1.1.1.100), encoded by fabG [PRU_0297]. KEGG R07763.
- H(+) + 3-oxopalmitoyl-[acyl-carrier protein] + NADPH ⇌ (3R)-3-Hydroxypalmitoyl-[acyl-carrier protein] + NADP(+) in the intracellular. (3R)-3-Hydroxypalmitoyl-[acyl-carrier-protein]:NADP+ oxidoreductase (EC 1.1.1.100, 2.3.1.85, 2.3.1.86), encoded by fabG [PRU_0297]. KEGG R04543.
- H2O + trans-Hexadec-2-enoyl-[acp] ⇌ (3R)-3-Hydroxypalmitoyl-[acyl-carrier protein] in the intracellular. (3R)-3-Hydroxypalmitoyl-[acyl-carrier-protein] hydro-lyase (EC 2.3.1.85, 2.3.1.86, 4.2.1.59, 4.2.1.61), encoded by PRU_RS03600 [PRU_0707]. KEGG R04544.
- H(+) + 3-Oxotetradecanoyl-[acp] + NADPH ⇌ (3R)-3-Hydroxytetradecanoyl-[acyl-carrier protein] + NADP(+) in the intracellular. (3R)-3-Hydroxytetradecanoyl-[acyl-carrier-protein]:NADP+ oxidoreductase (EC 1.1.1.100, 2.3.1.85, 2.3.1.86), encoded by fabG [PRU_0297]. KEGG R04566.
- H2O + trans-Tetradec-2-enoyl-[acp] ⇌ (3R)-3-Hydroxytetradecanoyl-[acyl-carrier protein] in the intracellular. (3R)-3-Hydroxypalmitoyl-[acyl-carrier-protein] hydro-lyase (EC 2.3.1.85, 2.3.1.86, 4.2.1.59, 4.2.1.61), encoded by PRU_RS03600 [PRU_0707]. KEGG R04568.
- H(+) + 3-Oxododecanoyl-[acp] + NADPH ⇌ (R)-3-Hydroxydodecanoyl-[acp] + NADP(+) in the intracellular. (3R)-3-Hydroxydodecanoyl-[acyl-carrier-protein]:NADP+ oxidoreductase (EC 1.1.1.100, 2.3.1.85, 2.3.1.86), encoded by fabG [PRU_0297]. KEGG R04964.
- H2O + trans-Dodec-2-enoyl-[acp] ⇌ (R)-3-Hydroxydodecanoyl-[acp] in the intracellular. (3R)-3-Hydroxybutanoyl-[acyl-carrier-protein] hydro-lyase (EC 2.3.1.85, 2.3.1.86, 4.2.1.58, 4.2.1.59, 4.2.1.60, 4.2.1.61), encoded by PRU_RS03600 [PRU_0707]. KEGG R04965.
- H(+) + 3-Oxodecanoyl-[acp] + NADPH ⇌ (3R)-3-Hydroxydecanoyl-[acyl-carrier protein] + NADP(+) in the intracellular. (3R)-3-Hydroxydecanoyl-[acyl-carrier-protein]:NADP+ oxidoreductase (EC 1.1.1.100, 2.3.1.85, 2.3.1.86), encoded by fabG [PRU_0297]. KEGG R04534.
- H2O + trans-Dec-2-enoyl-[acp] ⇌ (3R)-3-Hydroxydecanoyl-[acyl-carrier protein] in the intracellular. (3R)-3-Hydroxybutanoyl-[acyl-carrier-protein] hydro-lyase (EC 2.3.1.85, 2.3.1.86, 4.2.1.58, 4.2.1.59, 4.2.1.60, 4.2.1.61), encoded by PRU_RS03600 [PRU_0707]. KEGG R04535.
- H(+) + 3-Oxooctanoyl-[acp] + NADPH ⇌ (3R)-3-Hydroxyoctanoyl-[acyl-carrier protein] + NADP(+) in the intracellular. (3R)-3-Hydroxyoctanoyl-[acyl-carrier-protein]:NADP+ oxidoreductase (EC 1.1.1.100, 2.3.1.85, 2.3.1.86), encoded by fabG [PRU_0297]. KEGG R04536.
- H2O + trans-Oct-2-enoyl-[acp] ⇌ (3R)-3-Hydroxyoctanoyl-[acyl-carrier protein] in the intracellular. (3R)-3-Hydroxybutanoyl-[acyl-carrier-protein] hydro-lyase (EC 2.3.1.85, 2.3.1.86, 4.2.1.58, 4.2.1.59, 4.2.1.61), encoded by PRU_RS03600 [PRU_0707]. KEGG R04537.
- H(+) + 3-Oxohexanoyl-[acp] + NADPH ⇌ (R)-3-Hydroxyhexanoyl-[acp] + NADP(+) in the intracellular. (3R)-3-Hydroxyhexanoyl-[acyl-carrier-protein]:NADP+ oxidoreductase (EC 1.1.1.100, 2.3.1.85, 2.3.1.86), encoded by fabG [PRU_0297]. KEGG R04953.
- H2O + trans-Hex-2-enoyl-[acp] ⇌ (R)-3-Hydroxyhexanoyl-[acp] in the intracellular. (3R)-3-Hydroxybutanoyl-[acyl-carrier-protein] hydro-lyase (EC 2.3.1.85, 2.3.1.86, 4.2.1.58, 4.2.1.59), encoded by PRU_RS03600 [PRU_0707]. KEGG R04954.
- H(+) + acetoacetyl-[acyl-carrier protein] + NADPH ⇌ NADP(+) + (3R)-3-Hydroxybutanoyl-[acyl-carrier protein] in the intracellular. (3R)-3-Hydroxybutanoyl-[acyl-carrier protein]:NADP+ oxidoreductase (EC 1.1.1.100, 2.3.1.85, 2.3.1.86), encoded by fabG [PRU_0297]. KEGG R04533.
- H2O + But-2-enoyl-[acyl-carrier protein] ⇌ (3R)-3-Hydroxybutanoyl-[acyl-carrier protein] in the intracellular. (3R)-3-Hydroxybutanoyl-[acyl-carrier-protein] hydro-lyase (EC 4.2.1.58, 4.2.1.59), encoded by PRU_RS03600 [PRU_0707]. KEGG R04428.
- CoA + acetyl-[acyl-carrier protein] ⇌ acetyl-CoA(4-) + holo-[acyl-carrier protein] in the intracellular. acetyl-CoA:[acyl-carrier-protein] S-acetyltransferase (EC 2.3.1.179, 2.3.1.180, 2.3.1.38, 2.3.1.41, 2.3.1.85, 2.3.1.86), encoded by PRU_RS15075 [PRU_2938]. KEGG R01624.
- CO(2) + 3-Oxostearoyl-[acp] + holo-[acyl-carrier protein] ⇌ carboxyacetyl-[acyl-carrier protein] + palmitoyl-[acyl-carrier protein] in the intracellular. R07762 (EC 2.3.1.179, 2.3.1.199, 2.3.1.41), encoded by fabF [PRU_2561]. KEGG R07762.
- acetyl-[acyl-carrier protein] + carboxyacetyl-[acyl-carrier protein] ⇌ acetoacetyl-[acyl-carrier protein] + CO(2) + holo-[acyl-carrier protein] in the intracellular. Acyl-[acyl-carrier-protein]:malonyl-[acyl-carrier-protein] C-acyltransferase (decarboxylating) (EC 2.3.1.179, 2.3.1.180, 2.3.1.41, 2.3.1.85, 2.3.1.86), encoded by PRU_RS15075 [PRU_2938] or fabF [PRU_2561]. KEGG R04355.
- CO(2) + 3-oxopalmitoyl-[acyl-carrier protein] + holo-[acyl-carrier protein] ⇌ carboxyacetyl-[acyl-carrier protein] + myristoyl-[acyl-carrier protein] in the intracellular. Tetradecanoyl-[acyl-carrier protein]:malonyl-[acyl-carrier-protein] C-acyltransferase (decarboxylating) (EC 2.3.1.179, 2.3.1.180, 2.3.1.41, 2.3.1.85, 2.3.1.86), encoded by fabF [PRU_2561]. KEGG R04968.
- CO(2) + 3-Oxotetradecanoyl-[acp] + holo-[acyl-carrier protein] ⇌ carboxyacetyl-[acyl-carrier protein] + a dodecanoyl-[acp] in the intracellular. dodecanoyl-[acyl-carrier-protein]:malonyl-[acyl-carrier-protein] C-acyltransferase (decarboxylating) (EC 2.3.1.179, 2.3.1.180, 2.3.1.41, 2.3.1.85, 2.3.1.86), encoded by fabF [PRU_2561]. KEGG R04726.
- H2O + a dodecanoyl-[acp] ⇌ H(+) + laurate + holo-[acyl-carrier protein] in the intracellular. Dodecanoyl-[acyl-carrier-protein] hydrolase (EC 3.1.2.14, 3.1.2.21), no gene assigned. KEGG R04014.
- CO(2) + 3-Oxododecanoyl-[acp] + holo-[acyl-carrier protein] ⇌ decanoyl-[acyl-carrier protein] + carboxyacetyl-[acyl-carrier protein] in the intracellular. Decanoyl-[acyl-carrier protein]:malonyl-[acyl-carrier-protein] C-acyltransferase (decarboxylating) (EC 2.3.1.179, 2.3.1.180, 2.3.1.41, 2.3.1.85, 2.3.1.86), encoded by fabF [PRU_2561]. KEGG R04963.
- CO(2) + 3-Oxodecanoyl-[acp] + holo-[acyl-carrier protein] ⇌ carboxyacetyl-[acyl-carrier protein] + octanoyl-[acyl-carrier protein] in the intracellular. Octanoyl-[acyl-carrier protein]:malonyl-[acyl-carrier-protein] C-acyltransferase (decarboxylating) (EC 2.3.1.179, 2.3.1.180, 2.3.1.41, 2.3.1.85, 2.3.1.86), encoded by fabF [PRU_2561]. KEGG R04960.
- CO(2) + 3-Oxooctanoyl-[acp] + holo-[acyl-carrier protein] ⇌ carboxyacetyl-[acyl-carrier protein] + Hexanoyl-[acp] in the intracellular. hexanoyl-[acyl-carrier protein]:malonyl-[acyl-carrier-protein] C-acyltransferase (decarboxylating) (EC 2.3.1.179, 2.3.1.180, 2.3.1.41, 2.3.1.85, 2.3.1.86), encoded by fabF [PRU_2561]. KEGG R04957.
- CO(2) + 3-Oxohexanoyl-[acp] + holo-[acyl-carrier protein] ⇌ carboxyacetyl-[acyl-carrier protein] + Butyryl-[acp] in the intracellular. butyryl-[acyl-carrier protein]:malonyl-[acyl-carrier-protein] C-acyltransferase (decarboxylating) (EC 2.3.1.179, 2.3.1.180, 2.3.1.41, 2.3.1.85, 2.3.1.86), encoded by fabF [PRU_2561]. KEGG R04952.
- CoA + carboxyacetyl-[acyl-carrier protein] ⇌ malonyl-CoA(5-) + holo-[acyl-carrier protein] in the intracellular. Malonyl-CoA:[acyl-carrier-protein] S-malonyltransferase (EC 2.3.1.0, 2.3.1.39, 2.3.1.85, 2.3.1.86), encoded by fabD [PRU_0675]. KEGG R01626.
- diphosphate(3-) + AMP + palmitoyl-CoA ⇌ palmitate + CoA + ATP in the intracellular. Palmitate:CoA ligase (AMP-forming) (EC 6.2.1.12, 6.2.1.3), encoded by PRU_RS06755 [PRU_1303] or PRU_RS12795 [PRU_2490]. KEGG R01280.

Genes: fabF, fabG, PRU_RS15075, PRU_RS03600, fabD, PRU_RS06755, PRU_RS12795

Subsystem: Fatty acid biosynthesis